Pathway: Oxidative phosphorylation - Staphylococcus aureus subsp. aureus MRSA252 (MRSA)
KEGG pathway sar00190
Organism: Staphylococcus aureus subsp. aureus MRSA252 (MRSA) (Prokaryotes > Bacteria > Bacilli > Staphylococcus)
Projected from a reference pathway through KEGG orthologs, so not all of it need apply to this organism.
Class: Metabolism > Energy metabolism

Reactions:
* Succinate + Quinone => Fumarate + Hydroquinone. Quinone + Succinate <=> Hydroquinone + Fumarate (R02164, EC 1.3.5.1). Catalysed by succinate dehydrogenase flavoprotein subunit: sdhA (SAR1121); succinate dehydrogenase iron-sulfur subunit: sdhB (SAR1122); succinate dehydrogenase cytochrome b subunit: sdhC (SAR1120).

Other genes on the map:
* SAR0903: putative pyridine nucleotide-disulphide oxidoreductase [K03885; EC 1.6.5.9]
* ctaB (SAR1090): putative protoheme IX farnesyltransferase [K02257; EC 2.5.1.141]
* ctaA (SAR1089): putative heme A synthase [K02259; EC 1.17.99.9]
* qoxD (SAR1031): putative quinol oxidase polypeptide IV [K02829; EC 7.1.1.5]
* qoxC (SAR1032): putative quinol oxidase polypeptide III [K02828; EC 7.1.1.5]
* qoxB (SAR1033): putative quinol oxidase polypeptide I [K02827; EC 7.1.1.5]
* qoxA (SAR1034): putative quinol oxidase polypeptide II precursor [K02826; EC 7.1.1.5]
* SAR1059: putative cytochrome ubiquinol oxidase [K00425; EC 7.1.1.7]
* SAR1060: putative membrane protein [K00426; EC 7.1.1.7]
* atpA (SAR2193): ATP synthase alpha chain [K02111; EC 7.1.2.2, 7.2.2.1]
* atpD (SAR2191): ATP synthase beta chain [K02112; EC 7.1.2.2, 7.2.2.1]
* atpG (SAR2192): ATP synthase gamma chain [K02115]
* atpH (SAR2194): putative ATP synthase delta chain [K02113]
* atpC (SAR2190): ATP synthase epsilon chain [K02114]
* atpB (SAR2197): ATP synthase subunit a [K02108]
* atpF (SAR2195): putative ATP synthase subunit b [K02109]
* atpE (SAR2196): ATP synthase subunit c [K02110]
* ppaC (SAR2012): manganese-dependent inorganic pyrophosphatase [K15986; EC 3.6.1.1]

Modules complete in this genome:
* Cytochrome aa3-600 menaquinol oxidase (M00416)
* F-type ATPase, prokaryotes and chloroplasts (M00157)
